LNT-DEGRADATION in an organism or community that the file does not name
Subsystem of CH (cumbof/muODE), a genome-scale metabolic model of an organism or community that the file does not name. It holds 7 reactions and 2 genes.

reaction | equation | compartment | EC | gene rule | PMID
ATP phosphohydrolase (disaccharide-importing) | H2O [cytosol] + ATP [cytosol] + LACT [extracellular space] -> Phosphate [cytosol] + H+ [cytosol] + ADP [cytosol] + LACT [cytosol] | several | 7.5.2.2 | CP036523_1_1887 or CP036523_1_1918 | -
ATP phosphohydrolase (disaccharide-importing) | H2O [cytosol] + ATP [cytosol] + Amylotriose [extracellular space] -> Phosphate [cytosol] + H+ [cytosol] + ADP [cytosol] + Amylotriose [cytosol] | several | 7.5.2.1 | CP036523_1_1887 or CP036523_1_1918 | -
ATP phosphohydrolase (disaccharide-importing) | H2O [cytosol] + ATP [cytosol] + Maltoheptaose [extracellular space] -> Phosphate [cytosol] + H+ [cytosol] + ADP [cytosol] + Maltoheptaose [cytosol] | several | 7.5.2.2 | CP036523_1_1887 or CP036523_1_1918 | -
ATP phosphohydrolase (disaccharide-importing) | H2O [cytosol] + ATP [cytosol] + TRHL [extracellular space] -> Phosphate [cytosol] + H+ [cytosol] + ADP [cytosol] + TRHL [cytosol] | several | 3.6.3.18 | CP036523_1_1887 or CP036523_1_1918 | -
ATP phosphohydrolase (disaccharide-importing) | H2O [cytosol] + ATP [cytosol] + Stachyose [extracellular space] -> Phosphate [cytosol] + H+ [cytosol] + ADP [cytosol] + Stachyose [cytosol] | several | 7.5.2.2 | CP036523_1_1887 or CP036523_1_1918 | -
ATP phosphohydrolase (lbeta-lactose importing) | H2O [cytosol] + ATP [cytosol] + beta-Lactose [extracellular space] -> Phosphate [cytosol] + H+ [cytosol] + ADP [cytosol] + beta-Lactose [cytosol] | several | 7.5.2.2 | CP036523_1_1887 or CP036523_1_1918 | -
Lacto-N-biose ABC transporter | H2O [cytosol] + ATP [cytosol] + Lacto-N-biose [extracellular space] -> Phosphate [cytosol] + H+ [cytosol] + ADP [cytosol] + Lacto-N-biose [cytosol] | several | 7.5.2.2 | CP036523_1_1887 or CP036523_1_1918 | -